Arginine biosynthesis - Aeromonas hydrophila AL06-06
KEGG pathway ahh00220
Organism: Aeromonas hydrophila AL06-06 (Prokaryotes > Bacteria > other Gammaproteobacteria > Aeromonas)
Derived from the reference map by orthology, which does not show that the pathway is active here.
Only part of this genome's gene assignments is listed here.
Class: Metabolism > Amino acid metabolism

## Ornithine biosynthesis, glutamate => ornithine (module M00028, complete in this genome)
(1) L-Glutamate => N-Acetyl-L-glutamate. Acetyl-CoA + L-Glutamate <=> CoA + N-Acetyl-L-glutamate (R00259, EC 2.3.1.1). Catalysed by amino-acid N-acetyltransferase: RY45_13340.
(2) N-Acetyl-L-glutamate => N-Acetyl-L-glutamate 5-phosphate. ATP + N-Acetyl-L-glutamate <=> ADP + N-Acetyl-L-glutamate 5-phosphate (R02649, EC 2.7.2.8). Catalysed by acetylglutamate kinase: RY45_03410.
(3) N-Acetyl-L-glutamate 5-phosphate => N-Acetyl-L-glutamate 5-semialdehyde. N-Acetyl-L-glutamate 5-semialdehyde + Orthophosphate + NADP+ <=> N-Acetyl-L-glutamate 5-phosphate + NADPH + H+ (R03443, EC 1.2.1.38). Catalysed by N-acetyl-gamma-glutamyl-phosphate reductase: RY45_03405.
(4) N-Acetyl-L-glutamate 5-semialdehyde => N-Acetylornithine. N-Acetylornithine + 2-Oxoglutarate <=> N-Acetyl-L-glutamate 5-semialdehyde + L-Glutamate (R02283, EC 2.6.1.11). Catalysed by acetylornithine/N-succinyldiaminopimelate aminotransferase: RY45_16405.
(5) N-Acetylornithine => L-Ornithine. N-Acetylornithine + H2O <=> Acetate + L-Ornithine (R00669, EC 3.5.1.16). Catalysed by acetylornithine deacetylase: RY45_03400.

## Arginine biosynthesis, ornithine => arginine (module M00844, complete in this genome)
(1) Carbamoyl phosphate + L-Ornithine => L-Citrulline. Carbamoyl phosphate + L-Ornithine <=> Orthophosphate + L-Citrulline (R01398, EC 2.1.3.3). Catalysed by ornithine carbamoyltransferase: RY45_03415, RY45_21340.
(2) L-Citrulline + L-Aspartate => N-(L-Arginino)succinate. ATP + L-Citrulline + L-Aspartate <=> AMP + Diphosphate + N-(L-Arginino)succinate (R01954, EC 6.3.4.5). Catalysed by argininosuccinate synthase: RY45_03420.
(3) N-(L-Arginino)succinate => L-Arginine + Fumarate. N-(L-Arginino)succinate <=> Fumarate + L-Arginine (R01086, EC 4.3.2.1). Catalysed by argininosuccinate lyase: RY45_03425.

## Ornithine-ammonia cycle (module M00978, partly present)
(1) Ammonia => L-Glutamine. ATP + L-Glutamate + Ammonia <=> ADP + Orthophosphate + L-Glutamine (R00253, EC 6.3.1.2). Catalysed by glutamine synthetase: glnA (RY45_01670), RY45_21580.
(2) L-Glutamine => Carbamoyl phosphate. 2 ATP + L-Glutamine + HCO3- + H2O <=> 2 ADP + Orthophosphate + L-Glutamate + Carbamoyl phosphate (R00575, EC 6.3.5.5). Catalysed by carbamoyl-phosphate synthase large subunit: carB (RY45_14325); carbamoyl-phosphate synthase small subunit: RY45_14330.
(3) Carbamoyl phosphate => L-Citrulline. Reaction R01398 (RY45_03415, RY45_21340), as in step 1 of module M00844.
(4) L-Citrulline => N-(L-Arginino)succinate. Reaction R01954 (RY45_03420), as in step 2 of module M00844.
(5) N-(L-Arginino)succinate => L-Arginine. Reaction R01086 (RY45_03425), as in step 3 of module M00844.
(6) L-Arginine => CO2 + Ammonia. Reaction R13308.

## Further reactions
- N-Acetyl-L-citrulline => L-Citrulline. N-Acetyl-L-citrulline + H2O <=> Acetate + L-Citrulline (R09107, EC 3.5.1.16). Catalysed by acetylornithine deacetylase: RY45_03400.
- L-Glutamate <=> Ammonia. L-Glutamate + NAD+ + H2O <=> 2-Oxoglutarate + Ammonia + NADH + H+ (R00243, EC 1.4.1.2). Catalysed by glutamate dehydrogenase: RY45_11425.
- Ammonia <=> Carbamoyl phosphate. ATP + Ammonia + HCO3- <=> ADP + Carbamoyl phosphate + H2O (R00150, EC 2.7.2.2). Catalysed by carbamate kinase: RY45_12015, RY45_21345.
- L-Glutamate <=> Ammonia. L-Glutamate + NADP+ + H2O <=> 2-Oxoglutarate + Ammonia + NADPH + H+ (R00248, EC 1.4.1.4). Catalysed by glutamate dehydrogenase (NADP+): RY45_08920.
- L-Arginine <=> L-Citrulline. L-Arginine + H2O <=> L-Citrulline + Ammonia (R00552, EC 3.5.3.6). Catalysed by arginine deiminase: RY45_21350.
- L-Glutamine => Ammonia. L-Glutamine + H2O <=> L-Glutamate + Ammonia (R00256, EC 3.5.1.2, 6.3.5.5). Catalysed by glutaminase: RY45_17895; carbamoyl-phosphate synthase large subunit: carB; carbamoyl-phosphate synthase small subunit: RY45_14330.
- 2-Oxoglutarate => L-Glutamate. L-Alanine + 2-Oxoglutarate <=> Pyruvate + L-Glutamate (R00258, EC 2.6.1.2). Catalysed by alanine-synthesizing transaminase: RY45_13630.
- 2-Oxoglutarate => L-Glutamate. L-Aspartate + 2-Oxoglutarate <=> Oxaloacetate + L-Glutamate (R00355, EC 2.6.1.1). Catalysed by aspartate aminotransferase: RY45_08780.

## Modules complete in this genome
- Ornithine biosynthesis, glutamate => ornithine (M00028)
- Arginine biosynthesis, ornithine => arginine (M00844)
